# De Novo Triacylglycerol Biosynthesis TG(20:0/14:1(9Z)/14:1(9Z)) (SMP0152686, PW154355)

Organism: Bos taurus
Category: Metabolite Pathway / Metabolic
Propagated by homology from SMP0019024

## Summary
A triglyceride (TG, triacylglycerol, TAG, or triacylglyceride) is an ester derived from glycerol and three fatty acids. Triglycerides are the main constituents of body fat in humans and other animals, as well as vegetable fat. They are also present in the blood to enable the bidirectional transference of adipose fat and blood glucose from the liver, and are a major component of human skin oils. (Wikipedia) De novo biosynthesis of triglycerides is also known as the phosphatidic acid pathway, and it is mainly associated with the liver and adipose tissue. All membrane-localized enzymes are coloured dark green in the image. First, dihydroxyacetone phosphate (or glycerone phosphate) from glycolysis is used by the cytosolic enzyme glycerol-3-phosphate dehydrogenase [NAD(+)] to synthesize sn-glycerol 3-phosphate. Second, the mitochondrial outer membrane enzyme glycerol-3-phosphate acyltransferase esterifies an acyl-group to the sn-1 position of sn-glycerol 3-phosphate to form 1-acyl-sn-glycerol 3-phosphate (lysophosphatidic acid or LPA). The next three steps are localized to the endoplasmic reticulum membrane. The enzyme 1-acyl-sn-glycerol-3-phosphate acyltransferase converts LPA into phosphatidic acid (1,2-diacyl-sn-glycerol 3-phosphate) by esterifying an acyl-group to the sn-2 position of the glycerol backbone. Next, magnesium-dependent phosphatidate phosphatase catalyzes the conversion of phosphatidic acid into diacylglycerol. Last, the enzyme diacylglycerol O-acyltransferase synthesizes triacylglycerol from diacylglycerol and a fatty acyl-CoA.

## Reactions among these elements
1. Dihydroxyacetone phosphate + NADH => Glycerol 3-phosphate + NAD; catalysed by Glycerol-3-phosphate dehydrogenase [NAD(+)], cytoplasmic (GPD1)
2. Eicosanoyl-CoA + Glycerol 3-phosphate => Coenzyme A + LysoPA(20:0/0:0); catalysed by Glycerol-3-phosphate acyltransferase (GNPAT)
3. LysoPA(20:0/0:0) + Myristoleoyl-CoA => Coenzyme A + PA(20:0/14:1(9Z)); catalysed by 1-Acyl-sn-glycerol-3-phosphate acyltransferase
4. PA(20:0/14:1(9Z)) + Water => DG(20:0/14:1(9Z)/0:0) + Phosphate; catalysed by Phosphatidate phosphatase
5. DG(20:0/14:1(9Z)/0:0) + Myristoleoyl-CoA => TG(20:0/14:1(9Z)/14:1(9Z)) + Coenzyme A; catalysed by Diacylglycerol O-acyltransferase

## Proteins
Glycerol-3-phosphate dehydrogenase [NAD(+)], cytoplasmic (GPD1, Q5EA88)

## Metabolites
Coenzyme A; DG(20:0/14:1(9Z)/0:0); Dihydroxyacetone phosphate; Eicosanoyl-CoA; Glycerol 3-phosphate; Hydrogen Ion; LysoPA(20:0/0:0); Myristoleoyl-CoA; NAD; NADH; PA(20:0/14:1(9Z)); Phosphate; TG(20:0/14:1(9Z)/14:1(9Z)); Water

## References
PMID 16305752, PMID 16276094, PMID 11860120, PMID 19393038, PMID 11827942, PMID 12077321